Metabolic pathways - Leisingera methylohalidivorans (part 1 of 8)
KEGG pathway lmd01100
Organism: Leisingera methylohalidivorans (Prokaryotes > Bacteria > Alphaproteobacteria > Leisingera)
Derived from the reference map by orthology, which does not show that the pathway is active here.
Only part of this genome's gene assignments is listed here.
Class: Pathway map

## Fatty acid biosynthesis, elongation (module M00083, complete in this genome)
1. Acetyl-[acyl-carrier protein] + Malonyl-[acyl-carrier protein] <=> Acetoacetyl-[acp]. Acetyl-[acyl-carrier protein] + Malonyl-[acyl-carrier protein] <=> Acetoacetyl-[acp] + CO2 + Acyl-carrier protein (R04355, EC 2.3.1.179, 2.3.1.41). Catalysed by 3-oxoacyl-[acyl-carrier-protein] synthase I: METH_02175; 3-oxoacyl-[acyl-carrier-protein] synthase II: METH_09405.
2. Acetoacetyl-[acp] <=> (3R)-3-Hydroxybutanoyl-[acyl-carrier protein]. (3R)-3-Hydroxybutanoyl-[acyl-carrier protein] + NADP+ <=> Acetoacetyl-[acp] + NADPH + H+ (R04533, EC 1.1.1.100). Catalysed by 3-oxoacyl-[acyl-carrier protein] reductase: METH_09435, METH_11990, METH_17370, fabG (METH_18940).
3. (3R)-3-Hydroxybutanoyl-[acyl-carrier protein] <=> But-2-enoyl-[acyl-carrier protein]. (3R)-3-Hydroxybutanoyl-[acyl-carrier protein] <=> But-2-enoyl-[acyl-carrier protein] + H2O (R04428, EC 4.2.1.59). Catalysed by 3-hydroxyacyl-[acyl-carrier protein] dehydratase / trans-2-decenoyl-[acyl-carrier protein] isomerase: METH_02180; 3-hydroxyacyl-[acyl-carrier-protein] dehydratase: METH_10195.
4. But-2-enoyl-[acyl-carrier protein] <=> Butyryl-[acp]. Butyryl-[acp] + NAD+ <=> But-2-enoyl-[acyl-carrier protein] + NADH + H+ (R04429, EC 1.3.1.9). Catalysed by enoyl-[acyl-carrier protein] reductase I: METH_02170, METH_08880. Alternatively: Butyryl-[acp] + NADP+ <=> But-2-enoyl-[acyl-carrier protein] + NADPH + H+ (R04430, EC 1.3.1.10). Catalysed by enoyl-[acyl-carrier protein] reductase I: METH_02170, METH_08880.
5. Butyryl-[acp] + Malonyl-[acyl-carrier protein] <=> 3-Oxohexanoyl-[acp]. Butyryl-[acp] + Malonyl-[acyl-carrier protein] <=> 3-Oxohexanoyl-[acp] + CO2 + Acyl-carrier protein (R04952, EC 2.3.1.179, 2.3.1.41). Catalysed by 3-oxoacyl-[acyl-carrier-protein] synthase I: METH_02175; 3-oxoacyl-[acyl-carrier-protein] synthase II: METH_09405.
6. 3-Oxohexanoyl-[acp] <=> (3R)-3-Hydroxyhexanoyl-[acyl-carrier protein]. (3R)-3-Hydroxyhexanoyl-[acyl-carrier protein] + NADP+ <=> 3-Oxohexanoyl-[acp] + NADPH + H+ (R04953, EC 1.1.1.100). Catalysed by 3-oxoacyl-[acyl-carrier protein] reductase: METH_09435, METH_11990, METH_17370, fabG.
7. (3R)-3-Hydroxyhexanoyl-[acyl-carrier protein] <=> trans-Hex-2-enoyl-[acp]. (3R)-3-Hydroxyhexanoyl-[acyl-carrier protein] <=> trans-Hex-2-enoyl-[acp] + H2O (R04954, EC 4.2.1.59). Catalysed by 3-hydroxyacyl-[acyl-carrier protein] dehydratase / trans-2-decenoyl-[acyl-carrier protein] isomerase: METH_02180; 3-hydroxyacyl-[acyl-carrier-protein] dehydratase: METH_10195.
8. trans-Hex-2-enoyl-[acp] <=> Hexanoyl-[acp]. Hexanoyl-[acp] + NAD+ <=> trans-Hex-2-enoyl-[acp] + NADH + H+ (R04955, EC 1.3.1.9). Catalysed by enoyl-[acyl-carrier protein] reductase I: METH_02170, METH_08880. Alternatively: Hexanoyl-[acp] + NADP+ <=> trans-Hex-2-enoyl-[acp] + NADPH + H+ (R04956, EC 1.3.1.10). Catalysed by enoyl-[acyl-carrier protein] reductase I: METH_02170, METH_08880.
9. Hexanoyl-[acp] + Malonyl-[acyl-carrier protein] <=> 3-Oxooctanoyl-[acp]. Hexanoyl-[acp] + Malonyl-[acyl-carrier protein] <=> 3-Oxooctanoyl-[acp] + CO2 + Acyl-carrier protein (R04957, EC 2.3.1.179, 2.3.1.41). Catalysed by 3-oxoacyl-[acyl-carrier-protein] synthase I: METH_02175; 3-oxoacyl-[acyl-carrier-protein] synthase II: METH_09405.
10. 3-Oxooctanoyl-[acp] <=> (3R)-3-Hydroxyoctanoyl-[acyl-carrier protein]. (3R)-3-Hydroxyoctanoyl-[acyl-carrier protein] + NADP+ <=> 3-Oxooctanoyl-[acp] + NADPH + H+ (R04536, EC 1.1.1.100). Catalysed by 3-oxoacyl-[acyl-carrier protein] reductase: METH_09435, METH_11990, METH_17370, fabG.
11. (3R)-3-Hydroxyoctanoyl-[acyl-carrier protein] <=> trans-Oct-2-enoyl-[acp]. (3R)-3-Hydroxyoctanoyl-[acyl-carrier protein] <=> trans-Oct-2-enoyl-[acp] + H2O (R04537, EC 4.2.1.59). Catalysed by 3-hydroxyacyl-[acyl-carrier protein] dehydratase / trans-2-decenoyl-[acyl-carrier protein] isomerase: METH_02180; 3-hydroxyacyl-[acyl-carrier-protein] dehydratase: METH_10195.
12. trans-Oct-2-enoyl-[acp] <=> Octanoyl-[acp]. Octanoyl-[acp] + NAD+ <=> trans-Oct-2-enoyl-[acp] + NADH + H+ (R04958, EC 1.3.1.9). Catalysed by enoyl-[acyl-carrier protein] reductase I: METH_02170, METH_08880. Alternatively: Octanoyl-[acp] + NADP+ <=> trans-Oct-2-enoyl-[acp] + NADPH + H+ (R04959, EC 1.3.1.10). Catalysed by enoyl-[acyl-carrier protein] reductase I: METH_02170, METH_08880.
13. Octanoyl-[acp] + Malonyl-[acyl-carrier protein] <=> 3-Oxodecanoyl-[acp]. Octanoyl-[acp] + Malonyl-[acyl-carrier protein] <=> 3-Oxodecanoyl-[acp] + CO2 + Acyl-carrier protein (R04960, EC 2.3.1.179, 2.3.1.41). Catalysed by 3-oxoacyl-[acyl-carrier-protein] synthase I: METH_02175; 3-oxoacyl-[acyl-carrier-protein] synthase II: METH_09405.
14. 3-Oxodecanoyl-[acp] <=> (3R)-3-Hydroxydecanoyl-[acyl-carrier protein]. (3R)-3-Hydroxydecanoyl-[acyl-carrier protein] + NADP+ <=> 3-Oxodecanoyl-[acp] + NADPH (R04534, EC 1.1.1.100). Catalysed by 3-oxoacyl-[acyl-carrier protein] reductase: METH_09435, METH_11990, METH_17370, fabG.
15. (3R)-3-Hydroxydecanoyl-[acyl-carrier protein] <=> trans-Dec-2-enoyl-[acp]. (3R)-3-Hydroxydecanoyl-[acyl-carrier protein] <=> trans-Dec-2-enoyl-[acp] + H2O (R04535, EC 4.2.1.59). Catalysed by 3-hydroxyacyl-[acyl-carrier protein] dehydratase / trans-2-decenoyl-[acyl-carrier protein] isomerase: METH_02180; 3-hydroxyacyl-[acyl-carrier-protein] dehydratase: METH_10195.
16. trans-Dec-2-enoyl-[acp] <=> Decanoyl-[acp]. Decanoyl-[acp] + NAD+ <=> trans-Dec-2-enoyl-[acp] + NADH + H+ (R04961, EC 1.3.1.9). Catalysed by enoyl-[acyl-carrier protein] reductase I: METH_02170, METH_08880. Alternatively: Decanoyl-[acp] + NADP+ <=> trans-Dec-2-enoyl-[acp] + NADPH + H+ (R04962, EC 1.3.1.10). Catalysed by enoyl-[acyl-carrier protein] reductase I: METH_02170, METH_08880.
17. Decanoyl-[acp] + Malonyl-[acyl-carrier protein] <=> 3-Oxododecanoyl-[acp]. Decanoyl-[acp] + Malonyl-[acyl-carrier protein] <=> 3-Oxododecanoyl-[acp] + CO2 + Acyl-carrier protein (R04963, EC 2.3.1.179, 2.3.1.41). Catalysed by 3-oxoacyl-[acyl-carrier-protein] synthase I: METH_02175; 3-oxoacyl-[acyl-carrier-protein] synthase II: METH_09405.
18. 3-Oxododecanoyl-[acp] <=> (3R)-3-Hydroxydodecanoyl-[acyl-carrier protein]. (3R)-3-Hydroxydodecanoyl-[acyl-carrier protein] + NADP+ <=> 3-Oxododecanoyl-[acp] + NADPH + H+ (R04964, EC 1.1.1.100). Catalysed by 3-oxoacyl-[acyl-carrier protein] reductase: METH_09435, METH_11990, METH_17370, fabG.
19. (3R)-3-Hydroxydodecanoyl-[acyl-carrier protein] <=> trans-Dodec-2-enoyl-[acp]. (3R)-3-Hydroxydodecanoyl-[acyl-carrier protein] <=> trans-Dodec-2-enoyl-[acp] + H2O (R04965, EC 4.2.1.59). Catalysed by 3-hydroxyacyl-[acyl-carrier protein] dehydratase / trans-2-decenoyl-[acyl-carrier protein] isomerase: METH_02180; 3-hydroxyacyl-[acyl-carrier-protein] dehydratase: METH_10195.
20. trans-Dodec-2-enoyl-[acp] <=> Dodecanoyl-[acyl-carrier protein]. Dodecanoyl-[acyl-carrier protein] + NAD+ <=> trans-Dodec-2-enoyl-[acp] + NADH + H+ (R04724, EC 1.3.1.9). Catalysed by enoyl-[acyl-carrier protein] reductase I: METH_02170, METH_08880. Alternatively: Dodecanoyl-[acyl-carrier protein] + NADP+ <=> trans-Dodec-2-enoyl-[acp] + NADPH + H+ (R04725, EC 1.3.1.10). Catalysed by enoyl-[acyl-carrier protein] reductase I: METH_02170, METH_08880.
21. Dodecanoyl-[acyl-carrier protein] + Malonyl-[acyl-carrier protein] <=> 3-Oxotetradecanoyl-[acp]. Dodecanoyl-[acyl-carrier protein] + Malonyl-[acyl-carrier protein] <=> 3-Oxotetradecanoyl-[acp] + CO2 + Acyl-carrier protein (R04726, EC 2.3.1.179, 2.3.1.41). Catalysed by 3-oxoacyl-[acyl-carrier-protein] synthase I: METH_02175; 3-oxoacyl-[acyl-carrier-protein] synthase II: METH_09405.
22. 3-Oxotetradecanoyl-[acp] <=> (3R)-3-Hydroxytetradecanoyl-[acyl-carrier protein]. (3R)-3-Hydroxytetradecanoyl-[acyl-carrier protein] + NADP+ <=> 3-Oxotetradecanoyl-[acp] + NADPH + H+ (R04566, EC 1.1.1.100). Catalysed by 3-oxoacyl-[acyl-carrier protein] reductase: METH_09435, METH_11990, METH_17370, fabG.
23. (3R)-3-Hydroxytetradecanoyl-[acyl-carrier protein] <=> trans-Tetradec-2-enoyl-[acp]. (3R)-3-Hydroxytetradecanoyl-[acyl-carrier protein] <=> trans-Tetradec-2-enoyl-[acp] + H2O (R04568, EC 4.2.1.59). Catalysed by 3-hydroxyacyl-[acyl-carrier protein] dehydratase / trans-2-decenoyl-[acyl-carrier protein] isomerase: METH_02180; 3-hydroxyacyl-[acyl-carrier-protein] dehydratase: METH_10195.
24. trans-Tetradec-2-enoyl-[acp] <=> Tetradecanoyl-[acp]. Tetradecanoyl-[acp] + NAD+ <=> trans-Tetradec-2-enoyl-[acp] + NADH + H+ (R04966, EC 1.3.1.9). Catalysed by enoyl-[acyl-carrier protein] reductase I: METH_02170, METH_08880. Alternatively: Tetradecanoyl-[acp] + NADP+ <=> trans-Tetradec-2-enoyl-[acp] + NADPH + H+ (R04967, EC 1.3.1.10). Catalysed by enoyl-[acyl-carrier protein] reductase I: METH_02170, METH_08880.
25. Tetradecanoyl-[acp] + Malonyl-[acyl-carrier protein] <=> 3-Oxohexadecanoyl-[acp]. Tetradecanoyl-[acp] + Malonyl-[acyl-carrier protein] <=> 3-Oxohexadecanoyl-[acp] + CO2 + Acyl-carrier protein (R04968, EC 2.3.1.179, 2.3.1.41). Catalysed by 3-oxoacyl-[acyl-carrier-protein] synthase I: METH_02175; 3-oxoacyl-[acyl-carrier-protein] synthase II: METH_09405.
26. 3-Oxohexadecanoyl-[acp] <=> (3R)-3-Hydroxypalmitoyl-[acyl-carrier protein]. (3R)-3-Hydroxypalmitoyl-[acyl-carrier protein] + NADP+ <=> 3-Oxohexadecanoyl-[acp] + NADPH + H+ (R04543, EC 1.1.1.100). Catalysed by 3-oxoacyl-[acyl-carrier protein] reductase: METH_09435, METH_11990, METH_17370, fabG.
27. (3R)-3-Hydroxypalmitoyl-[acyl-carrier protein] <=> trans-Hexadec-2-enoyl-[acp]. (3R)-3-Hydroxypalmitoyl-[acyl-carrier protein] <=> trans-Hexadec-2-enoyl-[acp] + H2O (R04544, EC 4.2.1.59). Catalysed by 3-hydroxyacyl-[acyl-carrier protein] dehydratase / trans-2-decenoyl-[acyl-carrier protein] isomerase: METH_02180; 3-hydroxyacyl-[acyl-carrier-protein] dehydratase: METH_10195.
28. trans-Hexadec-2-enoyl-[acp] <=> Hexadecanoyl-[acp]. Hexadecanoyl-[acp] + NAD+ <=> trans-Hexadec-2-enoyl-[acp] + NADH + H+ (R04969, EC 1.3.1.9). Catalysed by enoyl-[acyl-carrier protein] reductase I: METH_02170, METH_08880. Alternatively: Hexadecanoyl-[acp] + NADP+ <=> trans-Hexadec-2-enoyl-[acp] + NADPH + H+ (R04970, EC 1.3.1.10). Catalysed by enoyl-[acyl-carrier protein] reductase I: METH_02170, METH_08880.

## Ethylmalonyl pathway (module M00373, complete in this genome)
1. Acetyl-CoA <=> Acetoacetyl-CoA. 2 Acetyl-CoA <=> CoA + Acetoacetyl-CoA (R00238, EC 2.3.1.9). Catalysed by acetyl-CoA C-acetyltransferase: METH_03175, METH_07180, METH_19140, METH_21075.
2. Acetoacetyl-CoA <=> (R)-3-Hydroxybutanoyl-CoA. (R)-3-Hydroxybutanoyl-CoA + NADP+ <=> Acetoacetyl-CoA + NADPH + H+ (R01977, EC 1.1.1.36). Catalysed by acetoacetyl-CoA reductase: METH_03170.
3. (R)-3-Hydroxybutanoyl-CoA <=> Crotonoyl-CoA. (R)-3-Hydroxybutanoyl-CoA <=> Crotonoyl-CoA + H2O (R03027, EC 4.2.1.55). Catalysed by 3-hydroxybutyryl-CoA dehydratase: METH_04850.
4. Crotonoyl-CoA <=> (2S)-Ethylmalonyl-CoA. (2S)-Ethylmalonyl-CoA + NADP+ <=> Crotonoyl-CoA + CO2 + NADPH + H+ (R09291, EC 1.3.1.85). Catalysed by crotonyl-CoA carboxylase/reductase: METH_03410.
5. (2S)-Ethylmalonyl-CoA <=> (2R)-Ethylmalonyl-CoA (R09979, EC 5.1.99.1). Catalysed by methylmalonyl-CoA/ethylmalonyl-CoA epimerase: METH_05130.
6. (2R)-Ethylmalonyl-CoA <=> (2S)-Methylsuccinyl-CoA (R09292, EC 5.4.99.63). Catalysed by ethylmalonyl-CoA mutase: METH_03400.
7. (2S)-Methylsuccinyl-CoA <=> 2-Methylfumaryl-CoA. (2S)-Methylsuccinyl-CoA + Electron-transferring flavoprotein <=> 2-Methylfumaryl-CoA + Reduced electron-transferring flavoprotein (R09293, EC 1.3.8.12). Catalysed by (2S)-methylsuccinyl-CoA dehydrogenase: METH_00815.
8. 2-Methylfumaryl-CoA <=> L-erythro-3-Methylmalyl-CoA. L-erythro-3-Methylmalyl-CoA <=> 2-Methylfumaryl-CoA + H2O (R05076, EC 4.2.1.148). Catalysed by 2-methylfumaryl-CoA hydratase: METH_03330.
9. L-erythro-3-Methylmalyl-CoA <=> Propanoyl-CoA + Glyoxylate. Propanoyl-CoA + Glyoxylate <=> L-erythro-3-Methylmalyl-CoA (R00934, EC 4.1.3.24). Catalysed by malyl-CoA/(S)-citramalyl-CoA lyase: METH_02340, METH_18390.
10. Glyoxylate <=> L-Malyl-CoA. L-Malyl-CoA <=> Acetyl-CoA + Glyoxylate (R00473, EC 4.1.3.24). Catalysed by malyl-CoA/(S)-citramalyl-CoA lyase: METH_02340, METH_18390.
11. L-Malyl-CoA <=> (S)-Malate. L-Malyl-CoA + H2O <=> (S)-Malate + CoA (R10612, EC 3.1.2.30). Catalysed by (3S)-malyl-CoA thioesterase: METH_03315.
12. From the product of step 9: Propanoyl-CoA <=> (S)-Methylmalonyl-CoA. ATP + Propanoyl-CoA + HCO3- <=> ADP + Orthophosphate + (S)-Methylmalonyl-CoA (R01859, EC 6.4.1.3). Catalysed by propionyl-CoA carboxylase alpha subunit: METH_06150; propionyl-CoA carboxylase beta subunit: METH_06110.
13. (S)-Methylmalonyl-CoA <=> (R)-Methylmalonyl-CoA. (R)-Methylmalonyl-CoA <=> (S)-Methylmalonyl-CoA (R02765, EC 5.1.99.1). Catalysed by methylmalonyl-CoA/ethylmalonyl-CoA epimerase: METH_05130.
14. (R)-Methylmalonyl-CoA <=> Succinyl-CoA (R00833, EC 5.4.99.2). Catalysed by methylmalonyl-CoA mutase: METH_06170.

## Valine/isoleucine biosynthesis, pyruvate => valine / 2-oxobutanoate => isoleucine (module M00019, complete in this genome)
1. Pyruvate <=> (S)-2-Acetolactate. (S)-2-Acetolactate + CO2 <=> 2 Pyruvate (R00226, EC 2.2.1.6). Catalysed by acetolactate synthase I/II/III large subunit: METH_07350, METH_11475, METH_14765, METH_15675, METH_21880, METH_21975; acetolactate synthase I/III small subunit: METH_11480.
2. (S)-2-Acetolactate <=> 3-Hydroxy-3-methyl-2-oxobutanoic acid (R05071, EC 1.1.1.86). Catalysed by ketol-acid reductoisomerase: METH_13540.
3. 3-Hydroxy-3-methyl-2-oxobutanoic acid => (R)-2,3-Dihydroxy-3-methylbutanoate. (R)-2,3-Dihydroxy-3-methylbutanoate + NADP+ <=> 3-Hydroxy-3-methyl-2-oxobutanoic acid + NADPH + H+ (R04440, EC 1.1.1.86). Catalysed by ketol-acid reductoisomerase: METH_13540.
Alternative to steps 2-3: (S)-2-Acetolactate => (R)-2,3-Dihydroxy-3-methylbutanoate. (R)-2,3-Dihydroxy-3-methylbutanoate + NADP+ <=> (S)-2-Acetolactate + NADPH + H+ (R04439, EC 1.1.1.86). Catalysed by ketol-acid reductoisomerase: METH_13540.
4. (R)-2,3-Dihydroxy-3-methylbutanoate <=> 3-Methyl-2-oxobutanoic acid. (R)-2,3-Dihydroxy-3-methylbutanoate <=> 3-Methyl-2-oxobutanoic acid + H2O (R04441, EC 4.2.1.9). Catalysed by dihydroxy-acid dehydratase: METH_15200.
5. 3-Methyl-2-oxobutanoic acid <=> L-Valine. L-Valine + 2-Oxoglutarate <=> 3-Methyl-2-oxobutanoic acid + L-Glutamate (R01214, EC 2.6.1.42). Catalysed by branched-chain amino acid aminotransferase: METH_03505, METH_20515.
6. New starting compound: 2-Oxobutanoate <=> (S)-2-Aceto-2-hydroxybutanoate. Pyruvate + 2-Oxobutanoate <=> (S)-2-Aceto-2-hydroxybutanoate + CO2 (R08648, EC 2.2.1.6). Catalysed by acetolactate synthase I/II/III large subunit: METH_07350, METH_11475, METH_14765, METH_15675, METH_21880, METH_21975; acetolactate synthase I/III small subunit: METH_11480.
7. (S)-2-Aceto-2-hydroxybutanoate <=> (R)-3-Hydroxy-3-methyl-2-oxopentanoate (R05069, EC 1.1.1.86). Catalysed by ketol-acid reductoisomerase: METH_13540.
8. (R)-3-Hydroxy-3-methyl-2-oxopentanoate => (R)-2,3-Dihydroxy-3-methylpentanoate. (R)-2,3-Dihydroxy-3-methylpentanoate + NADP+ <=> (R)-3-Hydroxy-3-methyl-2-oxopentanoate + NADPH + H+ (R05068, EC 1.1.1.86). Catalysed by ketol-acid reductoisomerase: METH_13540.
9. (R)-2,3-Dihydroxy-3-methylpentanoate <=> (S)-3-Methyl-2-oxopentanoic acid. (R)-2,3-Dihydroxy-3-methylpentanoate <=> (S)-3-Methyl-2-oxopentanoic acid + H2O (R05070, EC 4.2.1.9). Catalysed by dihydroxy-acid dehydratase: METH_15200.
10. (S)-3-Methyl-2-oxopentanoic acid <=> L-Isoleucine. L-Isoleucine + 2-Oxoglutarate <=> (S)-3-Methyl-2-oxopentanoic acid + L-Glutamate (R02199, EC 2.6.1.42). Catalysed by branched-chain amino acid aminotransferase: METH_03505, METH_20515.

## De novo purine biosynthesis, PRPP + glutamine => IMP (module M00048, complete in this genome)
1. 5-Phospho-alpha-D-ribose 1-diphosphate + L-Glutamine <=> 5-Phosphoribosylamine. 5-Phosphoribosylamine + Diphosphate + L-Glutamate <=> L-Glutamine + 5-Phospho-alpha-D-ribose 1-diphosphate + H2O (R01072, EC 2.4.2.14). Catalysed by amidophosphoribosyltransferase: METH_11870.
2. 5-Phosphoribosylamine <=> 5'-Phosphoribosylglycinamide. ATP + 5-Phosphoribosylamine + Glycine <=> ADP + Orthophosphate + 5'-Phosphoribosylglycinamide (R04144, EC 6.3.4.13). Catalysed by phosphoribosylamine---glycine ligase: METH_05630.
3. 5'-Phosphoribosylglycinamide <=> 5'-Phosphoribosyl-N-formylglycinamide. 10-Formyltetrahydrofolate + 5'-Phosphoribosylglycinamide <=> Tetrahydrofolate + 5'-Phosphoribosyl-N-formylglycinamide (R04325, EC 2.1.2.2). Catalysed by phosphoribosylglycinamide formyltransferase 1: METH_10570.
4. 5'-Phosphoribosyl-N-formylglycinamide <=> 2-(Formamido)-N1-(5'-phosphoribosyl)acetamidine. ATP + 5'-Phosphoribosyl-N-formylglycinamide + L-Glutamine + H2O <=> ADP + Orthophosphate + 2-(Formamido)-N1-(5'-phosphoribosyl)acetamidine + L-Glutamate (R04463, EC 6.3.5.3). Catalysed by phosphoribosylformylglycinamidine synthase subunit PurS: METH_10505; phosphoribosylformylglycinamidine synthase subunit PurQ / glutaminase: METH_10500; phosphoribosylformylglycinamidine synthase subunit PurL: METH_09020.
5. 2-(Formamido)-N1-(5'-phosphoribosyl)acetamidine <=> Aminoimidazole ribotide. ATP + 2-(Formamido)-N1-(5'-phosphoribosyl)acetamidine <=> ADP + Orthophosphate + Aminoimidazole ribotide (R04208, EC 6.3.3.1). Catalysed by phosphoribosylformylglycinamidine cyclo-ligase: METH_10575.
6. Aminoimidazole ribotide <=> 5-Carboxyamino-1-(5-phospho-D-ribosyl)imidazole. ATP + Aminoimidazole ribotide + HCO3- <=> ADP + Orthophosphate + 5-Carboxyamino-1-(5-phospho-D-ribosyl)imidazole (R07404, EC 6.3.4.18). Catalysed by 5-(carboxyamino)imidazole ribonucleotide synthase: METH_04920.
7. 5-Carboxyamino-1-(5-phospho-D-ribosyl)imidazole <=> 1-(5-Phospho-D-ribosyl)-5-amino-4-imidazolecarboxylate (R07405, EC 5.4.99.18). Catalysed by 5-(carboxyamino)imidazole ribonucleotide mutase: purE (METH_04925).
8. 1-(5-Phospho-D-ribosyl)-5-amino-4-imidazolecarboxylate <=> 1-(5'-Phosphoribosyl)-5-amino-4-(N-succinocarboxamide)-imidazole. ATP + 1-(5-Phospho-D-ribosyl)-5-amino-4-imidazolecarboxylate + L-Aspartate <=> ADP + Orthophosphate + 1-(5'-Phosphoribosyl)-5-amino-4-(N-succinocarboxamide)-imidazole (R04591, EC 6.3.2.6). Catalysed by phosphoribosylaminoimidazole-succinocarboxamide synthase: METH_10510.
9. 1-(5'-Phosphoribosyl)-5-amino-4-(N-succinocarboxamide)-imidazole <=> 1-(5'-Phosphoribosyl)-5-amino-4-imidazolecarboxamide. 1-(5'-Phosphoribosyl)-5-amino-4-(N-succinocarboxamide)-imidazole <=> Fumarate + 1-(5'-Phosphoribosyl)-5-amino-4-imidazolecarboxamide (R04559, EC 4.3.2.2). Catalysed by adenylosuccinate lyase: METH_08035.
10. 1-(5'-Phosphoribosyl)-5-amino-4-imidazolecarboxamide <=> 1-(5'-Phosphoribosyl)-5-formamido-4-imidazolecarboxamide. 10-Formyltetrahydrofolate + 1-(5'-Phosphoribosyl)-5-amino-4-imidazolecarboxamide <=> Tetrahydrofolate + 1-(5'-Phosphoribosyl)-5-formamido-4-imidazolecarboxamide (R04560, EC 2.1.2.3). Catalysed by phosphoribosylaminoimidazolecarboxamide formyltransferase / IMP cyclohydrolase: purH (METH_00045).
11. 1-(5'-Phosphoribosyl)-5-formamido-4-imidazolecarboxamide <=> IMP. IMP + H2O <=> 1-(5'-Phosphoribosyl)-5-formamido-4-imidazolecarboxamide (R01127, EC 3.5.4.10). Catalysed by phosphoribosylaminoimidazolecarboxamide formyltransferase / IMP cyclohydrolase: purH.

## Cobalamin biosynthesis, aerobic, uroporphyrinogen III => precorrin 2 => cobyrinate a,c-diamide (module M00925, complete in this genome)
1. Uroporphyrinogen III <=> Precorrin 2. 2 S-Adenosyl-L-methionine + Uroporphyrinogen III <=> 2 S-Adenosyl-L-homocysteine + Precorrin 2 (R03194, EC 2.1.1.107). Catalysed by uroporphyrin-III C-methyltransferase: METH_04225, METH_11695, METH_22160.
2. Precorrin 2 <=> Precorrin 3A. S-Adenosyl-L-methionine + Precorrin 2 <=> S-Adenosyl-L-homocysteine + Precorrin 3A + H+ (R03948, EC 2.1.1.130). Catalysed by precorrin-2/cobalt-factor-2 C20-methyltransferase: METH_04260.
3. Precorrin 3A <=> Precorrin 3B. Precorrin 3A + Oxygen + NADH + H+ <=> Precorrin 3B + NAD+ + H2O (R05217, EC 1.14.13.83). Catalysed by precorrin-3B synthase: METH_04270.
4. Precorrin 3B <=> Precorrin 4. S-Adenosyl-L-methionine + Precorrin 3B <=> S-Adenosyl-L-homocysteine + Precorrin 4 (R05180, EC 2.1.1.131). Catalysed by precorrin-3B C17-methyltransferase / cobalt-factor III methyltransferase: METH_04255.
5. Precorrin 4 <=> Precorrin 5. S-Adenosyl-L-methionine + Precorrin 4 <=> S-Adenosyl-L-homocysteine + Precorrin 5 (R05181, EC 2.1.1.133). Catalysed by precorrin-4/cobalt-precorrin-4 C11-methyltransferase: METH_04235.
6. Precorrin 5 <=> Precorrin 6X. Precorrin 6X + Acetate + S-Adenosyl-L-homocysteine <=> Precorrin 5 + S-Adenosyl-L-methionine + H2O (R05219, EC 2.1.1.152). Catalysed by precorrin-6A synthase: METH_04200.
7. Precorrin 6X <=> Precorrin 6Y. Precorrin 6Y + NADP+ <=> Precorrin 6X + NADPH + H+ (R05150, EC 1.3.1.54). Catalysed by precorrin-6A/cobalt-precorrin-6A reductase: METH_04250.
8. Precorrin 6Y <=> Precorrin 8X. 2 S-Adenosyl-L-methionine + Precorrin 6Y <=> 2 S-Adenosyl-L-homocysteine + Precorrin 8X + CO2 (R05149, EC 2.1.1.132). Catalysed by precorrin-6B C5,15-methyltransferase / cobalt-precorrin-6B C5,C15-methyltransferase: METH_04245.
9. Precorrin 8X <=> Hydrogenobyrinate (R05177, EC 5.4.99.61). Catalysed by precorrin-8X/cobalt-precorrin-8 methylmutase: cobH (METH_04265).
10. Hydrogenobyrinate <=> Hydrogenobyrinate a,c diamide. Hydrogenobyrinate + 2 L-Glutamine + 2 ATP + 2 H2O <=> Hydrogenobyrinate a,c diamide + 2 Orthophosphate + 2 L-Glutamate + 2 ADP (R05224, EC 6.3.5.9). Catalysed by cobyrinic acid a,c-diamide synthase: METH_04230.
11. Hydrogenobyrinate a,c diamide <=> Cob(II)yrinate a,c diamide. Hydrogenobyrinate a,c diamide + Cobalt ion + ATP + H2O <=> Cob(II)yrinate a,c diamide + Orthophosphate + ADP + H+ (R05227, EC 6.6.1.2). Catalysed by cobaltochelatase CobN: cobN (METH_04275); cobaltochelatase CobS: METH_12435; cobaltochelatase CobT: METH_12445.

## Glycolysis (Embden-Meyerhof pathway), glucose => pyruvate (module M00001, complete in this genome)
1. alpha-D-Glucose <=> alpha-D-Glucose 6-phosphate. ATP + alpha-D-Glucose <=> ADP + alpha-D-Glucose 6-phosphate (R01786, EC 2.7.1.2). Catalysed by glucokinase: METH_14100.
2. alpha-D-Glucose 6-phosphate <=> D-Fructose 6-phosphate (R13199, EC 5.3.1.9). Catalysed by glucose-6-phosphate isomerase: METH_09685, METH_16235.
3. D-Fructose 6-phosphate <=> D-Fructose 1,6-bisphosphate. ATP + D-Fructose 6-phosphate <=> ADP + D-Fructose 1,6-bisphosphate (R00756, EC 2.7.1.11). Catalysed by 6-phosphofructokinase 2: METH_23160.
4. D-Fructose 1,6-bisphosphate <=> Glycerone phosphate + D-Glyceraldehyde 3-phosphate (R01068, EC 4.1.2.13). Catalysed by fructose-bisphosphate aldolase, class I: METH_05485.
5. Glycerone phosphate <=> D-Glyceraldehyde 3-phosphate. D-Glyceraldehyde 3-phosphate <=> Glycerone phosphate (R01015, EC 5.3.1.1). Catalysed by triosephosphate isomerase (TIM): METH_11655.
6. D-Glyceraldehyde 3-phosphate <=> 3-Phospho-D-glyceroyl phosphate. D-Glyceraldehyde 3-phosphate + Orthophosphate + NAD+ <=> 3-Phospho-D-glyceroyl phosphate + NADH + H+ (R01061, EC 1.2.1.12). Catalysed by glyceraldehyde 3-phosphate dehydrogenase (phosphorylating): gapA (METH_03645), gapA (METH_09075), METH_14070.
7. 3-Phospho-D-glyceroyl phosphate <=> 3-Phospho-D-glycerate. ATP + 3-Phospho-D-glycerate <=> ADP + 3-Phospho-D-glyceroyl phosphate (R01512, EC 2.7.2.3). Catalysed by phosphoglycerate kinase: pgk (METH_09235).
8. 3-Phospho-D-glycerate <=> 2-Phospho-D-glycerate. 2-Phospho-D-glycerate <=> 3-Phospho-D-glycerate (R01518, EC 5.4.2.12). Catalysed by 2,3-bisphosphoglycerate-independent phosphoglycerate mutase: METH_18775.
9. 2-Phospho-D-glycerate <=> Phosphoenolpyruvate. 2-Phospho-D-glycerate <=> Phosphoenolpyruvate + H2O (R00658, EC 4.2.1.11). Catalysed by enolase 1/2/3: eno (METH_10790).
10. Phosphoenolpyruvate <=> Pyruvate. ATP + Pyruvate <=> ADP + Phosphoenolpyruvate (R00200, EC 2.7.1.40). Catalysed by pyruvate kinase: METH_02385.

## Lysine biosynthesis, succinyl-DAP pathway, aspartate => lysine (module M00016, complete in this genome)
1. L-Aspartate <=> 4-Phospho-L-aspartate. ATP + L-Aspartate <=> ADP + 4-Phospho-L-aspartate (R00480, EC 2.7.2.4). Catalysed by aspartate kinase: METH_05720, METH_16495.
2. 4-Phospho-L-aspartate <=> L-Aspartate 4-semialdehyde. L-Aspartate 4-semialdehyde + Orthophosphate + NADP+ <=> 4-Phospho-L-aspartate + NADPH + H+ (R02291, EC 1.2.1.11). Catalysed by aspartate-semialdehyde dehydrogenase: METH_18600.
3. L-Aspartate 4-semialdehyde <=> (2S,4S)-4-Hydroxy-2,3,4,5-tetrahydrodipicolinate. L-Aspartate 4-semialdehyde + Pyruvate <=> (2S,4S)-4-Hydroxy-2,3,4,5-tetrahydrodipicolinate + H2O (R10147, EC 4.3.3.7). Catalysed by 4-hydroxy-tetrahydrodipicolinate synthase: METH_14940, METH_21640.
4. (2S,4S)-4-Hydroxy-2,3,4,5-tetrahydrodipicolinate <=> 2,3,4,5-Tetrahydrodipicolinate. 2,3,4,5-Tetrahydrodipicolinate + NAD+ + H2O <=> (2S,4S)-4-Hydroxy-2,3,4,5-tetrahydrodipicolinate + NADH + H+ (R04198, EC 1.17.1.8). Catalysed by 4-hydroxy-tetrahydrodipicolinate reductase: METH_00025. Alternatively: 2,3,4,5-Tetrahydrodipicolinate + NADP+ + H2O <=> (2S,4S)-4-Hydroxy-2,3,4,5-tetrahydrodipicolinate + NADPH + H+ (R04199, EC 1.17.1.8). Catalysed by 4-hydroxy-tetrahydrodipicolinate reductase: METH_00025.
5. 2,3,4,5-Tetrahydrodipicolinate <=> N-Succinyl-2-L-amino-6-oxoheptanedioate. Succinyl-CoA + 2,3,4,5-Tetrahydrodipicolinate + H2O <=> CoA + N-Succinyl-2-L-amino-6-oxoheptanedioate (R04365, EC 2.3.1.117). Catalysed by 2,3,4,5-tetrahydropyridine-2,6-dicarboxylate N-succinyltransferase: METH_20940.
6. N-Succinyl-2-L-amino-6-oxoheptanedioate <=> N-Succinyl-LL-2,6-diaminoheptanedioate. N-Succinyl-LL-2,6-diaminoheptanedioate + 2-Oxoglutarate <=> N-Succinyl-2-L-amino-6-oxoheptanedioate + L-Glutamate (R04475, EC 2.6.1.17). Catalysed by acetylornithine/N-succinyldiaminopimelate aminotransferase: METH_05260.
7. N-Succinyl-LL-2,6-diaminoheptanedioate <=> LL-2,6-Diaminoheptanedioate. N-Succinyl-LL-2,6-diaminoheptanedioate + H2O <=> Succinate + LL-2,6-Diaminoheptanedioate (R02734, EC 3.5.1.18). Catalysed by succinyl-diaminopimelate desuccinylase: METH_20905.
8. LL-2,6-Diaminoheptanedioate <=> meso-2,6-Diaminoheptanedioate (R02735, EC 5.1.1.7). Catalysed by diaminopimelate epimerase: METH_20625.
9. meso-2,6-Diaminoheptanedioate <=> L-Lysine. meso-2,6-Diaminoheptanedioate <=> L-Lysine + CO2 (R00451, EC 4.1.1.20). Catalysed by diaminopimelate decarboxylase: METH_03225.

## Cobalamin biosynthesis, cobyrinate a,c-diamide => cobalamin (module M00122, complete in this genome)
1. Cob(II)yrinate a,c diamide <=> Adenosyl cobyrinate a,c diamide. 2 ATP + 2 Cob(II)yrinate a,c diamide + [Reduced NADPH---hemoprotein reductase] <=> 2 Triphosphate + 2 Adenosyl cobyrinate a,c diamide + [Oxidized NADPH---hemoprotein reductase] (R12184, EC 2.5.1.17). Catalysed by cob(I)alamin adenosyltransferase: METH_00905; cob(I)alamin adenosyltransferase: METH_04290.
2. Adenosyl cobyrinate a,c diamide <=> Adenosyl cobyrinate hexaamide. Adenosyl cobyrinate a,c diamide + 4 L-Glutamine + 4 ATP + 4 H2O <=> Adenosyl cobyrinate hexaamide + 4 L-Glutamate + 4 Orthophosphate + 4 ADP (R05225, EC 6.3.5.10). Catalysed by adenosylcobyric acid synthase: METH_05395.
3. Adenosyl cobyrinate hexaamide <=> Adenosyl cobinamide. ATP + Adenosyl cobyrinate hexaamide + (R)-1-Aminopropan-2-ol <=> ADP + Orthophosphate + Adenosyl cobinamide (R07302, EC 6.3.1.10). Catalysed by adenosylcobinamide-phosphate synthase: METH_00635.
4. Adenosyl cobinamide <=> Adenosyl cobinamide phosphate. Adenosyl cobinamide + ATP <=> Adenosyl cobinamide phosphate + ADP (R05221, EC 2.7.1.156). Catalysed by adenosylcobinamide kinase / adenosylcobinamide-phosphate guanylyltransferase: METH_01645. Alternatively: Adenosyl cobinamide + GTP <=> Adenosyl cobinamide phosphate + GDP (R06558, EC 2.7.1.156). Catalysed by adenosylcobinamide kinase / adenosylcobinamide-phosphate guanylyltransferase: METH_01645.
Alternative to steps 3-4: Adenosyl cobyrinate hexaamide <=> Adenosyl cobinamide phosphate. Adenosyl cobyrinate hexaamide + D-1-Aminopropan-2-ol O-phosphate + ATP <=> Adenosyl cobinamide phosphate + ADP + Orthophosphate (R06529, EC 6.3.1.10). Catalysed by adenosylcobinamide-phosphate synthase: METH_00635.
5. Adenosyl cobinamide phosphate <=> Adenosine-GDP-cobinamide. Adenosyl cobinamide phosphate + GTP <=> Adenosine-GDP-cobinamide + Diphosphate (R05222, EC 2.7.7.62). Catalysed by adenosylcobinamide kinase / adenosylcobinamide-phosphate guanylyltransferase: METH_01645.
6. New starting compound: Dimethylbenzimidazole <=> N1-(5-Phospho-alpha-D-ribosyl)-5,6-dimethylbenzimidazole. Nicotinate D-ribonucleotide + Dimethylbenzimidazole <=> Nicotinate + N1-(5-Phospho-alpha-D-ribosyl)-5,6-dimethylbenzimidazole + H+ (R04148, EC 2.4.2.21). Catalysed by nicotinate-nucleotide--dimethylbenzimidazole phosphoribosyltransferase: METH_12900.
7. N1-(5-Phospho-alpha-D-ribosyl)-5,6-dimethylbenzimidazole <=> alpha-Ribazole. N1-(5-Phospho-alpha-D-ribosyl)-5,6-dimethylbenzimidazole + H2O <=> alpha-Ribazole + Orthophosphate (R04594, EC 3.1.3.73). Catalysed by alpha-ribazole phosphatase: METH_01640.
8. Adenosine-GDP-cobinamide + alpha-Ribazole <=> Cobamide coenzyme. Cobamide coenzyme + GMP <=> Adenosine-GDP-cobinamide + alpha-Ribazole (R05223, EC 2.7.8.26). Catalysed by adenosylcobinamide-GDP ribazoletransferase: METH_12905.

## Pimeloyl-ACP biosynthesis, BioC-BioH pathway, malonyl-ACP => pimeloyl-ACP (module M00572, complete in this genome)
1. Malonyl-[acyl-carrier protein] <=> Malonyl-[acp] methyl ester. S-Adenosyl-L-methionine + Malonyl-[acyl-carrier protein] <=> S-Adenosyl-L-homocysteine + Malonyl-[acp] methyl ester (R09543, EC 2.1.1.197). Catalysed by malonyl-CoA O-methyltransferase: METH_12755.
2. Malonyl-[acp] methyl ester <=> 3-Ketoglutaryl-[acp] methyl ester. Malonyl-[acp] methyl ester + Malonyl-[acyl-carrier protein] <=> 3-Ketoglutaryl-[acp] methyl ester + CO2 + Acyl-carrier protein (R10115, EC 2.3.1.179, 2.3.1.41). Catalysed by 3-oxoacyl-[acyl-carrier-protein] synthase I: METH_02175; 3-oxoacyl-[acyl-carrier-protein] synthase II: METH_09405.
3. 3-Ketoglutaryl-[acp] methyl ester <=> 3-Hydroxyglutaryl-[acp] methyl ester. 3-Ketoglutaryl-[acp] methyl ester + NADPH + H+ <=> 3-Hydroxyglutaryl-[acp] methyl ester + NADP+ (R10116, EC 1.1.1.100). Catalysed by 3-oxoacyl-[acyl-carrier protein] reductase: METH_09435, METH_11990, METH_17370, fabG.
4. 3-Hydroxyglutaryl-[acp] methyl ester <=> Enoylglutaryl-[acp] methyl ester. 3-Hydroxyglutaryl-[acp] methyl ester <=> Enoylglutaryl-[acp] methyl ester + H2O (R10117, EC 4.2.1.59). Catalysed by 3-hydroxyacyl-[acyl-carrier-protein] dehydratase: METH_10195.
5. Enoylglutaryl-[acp] methyl ester <=> Glutaryl-[acp] methyl ester. Enoylglutaryl-[acp] methyl ester + NADPH + H+ <=> Glutaryl-[acp] methyl ester + NADP+ (R10118, EC 1.3.1.10). Catalysed by enoyl-[acyl-carrier protein] reductase I: METH_02170, METH_08880.
6. Glutaryl-[acp] methyl ester <=> 3-Ketopimeloyl-[acp] methyl ester. Glutaryl-[acp] methyl ester + Malonyl-[acyl-carrier protein] <=> 3-Ketopimeloyl-[acp] methyl ester + CO2 + Acyl-carrier protein (R10119, EC 2.3.1.179, 2.3.1.41). Catalysed by 3-oxoacyl-[acyl-carrier-protein] synthase I: METH_02175; 3-oxoacyl-[acyl-carrier-protein] synthase II: METH_09405.
7. 3-Ketopimeloyl-[acp] methyl ester <=> 3-Hydroxypimeloyl-[acp] methyl ester. 3-Ketopimeloyl-[acp] methyl ester + NADPH + H+ <=> 3-Hydroxypimeloyl-[acp] methyl ester + NADP+ (R10120, EC 1.1.1.100). Catalysed by 3-oxoacyl-[acyl-carrier protein] reductase: METH_09435, METH_11990, METH_17370, fabG.
8. 3-Hydroxypimeloyl-[acp] methyl ester <=> Enoylpimeloyl-[acp] methyl ester. 3-Hydroxypimeloyl-[acp] methyl ester <=> Enoylpimeloyl-[acp] methyl ester + H2O (R10121, EC 4.2.1.59). Catalysed by 3-hydroxyacyl-[acyl-carrier-protein] dehydratase: METH_10195.
